A. niger genome-scale model (opencobra/cobratoolbox), a genome-scale metabolic model of an organism or community that the file does not name: subsystems with one or two reactions

1. Isocitrate lyase, EC 4.1.3.1
   Isocitrate -> Glyoxylate + Succinate  (mitochondria)
2. Malate synthase, EC 4.1.3.2
   Acetyl-CoA + Glyoxylate + H2O -> CoA + (S)-Malate  (mitochondria)
Subsystem: Glyoxylate Shunt

1. Malate dehydrogenase (NADP-specific) (malic enzyme), EC 1.1.1.40
   (S)-Malate + NADP(+) -> CO2 + NADPH + Pyruvate  (cytoplasm)
2. Malate dehydrogenase (NADP-specific) (malic enzyme), EC 1.1.1.40
   (S)-Malate + NADP(+) -> CO2 + NADPH + Pyruvate  (mitochondria)
Subsystem: Oxidation of malate to pyruvate

1. Alcohol dehydrogenase (adhA), EC 1.1.1.1
   Methanol + NAD(+) <-> Formaldehyde + NADH  (cytoplasm)
Subsystem: Methanol

1. glycerate dehydrogenase, EC 1.1.1.29
   D-Glycerate + NADP(+) <-> 3-hydroxypyruvate + NADPH  (cytoplasm)
Subsystem: Glycerate metabolism

1. L-Lactate dehydrogenase, EC 1.1.1.27
   L-Lactate + NAD(+) -> NADH + Pyruvate  (cytoplasm)
Subsystem: L-lactate

1. Tartrate dehydrogenase, EC 1.1.1.93
   NAD(+) + Tartrate <-> NADH + Oxaloglycolate  (cytoplasm)
2. Tartrate dehydratase, EC 4.2.1.32
   Tartrate <-> H2O + Oxaloacetate  (cytoplasm)
Subsystem: Tartrate metabolism

1. Xylulose kinase, EC 2.7.1.17
   ATP + D-Xylulose -> ADP + D-Xylulose 5-phosphate  (cytoplasm)
2. Dihydroxyacetone synthase, EC 2.2.1.3
   Formaldehyde + D-Xylulose 5-phosphate <-> Glycerone (DHA/dihydroxyacetone) + D-Glyceraldehyde 3-phosphate  (cytoplasm)
Subsystem: Xylulose

1. Ribulokinase, EC 2.7.1.47
   ATP + D-Ribulose -> ADP + D-Ribulose 5-phosphate  (cytoplasm)
2. ribulose reductase
   NADPH + D-Ribulose -> D-Arabitol + NADP(+)  (cytoplasm)
Subsystem: Ribulose

1. Alpha,alpha-trehalose-phosphate synthase (UDP-forming) 1 (tpsA, tpsB), EC 2.4.1.15
   alpha-D-Glucose 6-phosphate + UDP-glucose -> alpha,alpha-Trehalose 6-phosphate + UDP  (cytoplasm)
Subsystem: Trehalose biosynthesis

1. Trehalose-phosphatase, EC 3.1.3.12
   H2O + alpha,alpha-Trehalose 6-phosphate -> Orthophosphate + alpha,alpha-Trehalose  (cytoplasm)
2. Alpha,alpha-trehalase, EC 3.2.1.28
   H2O + alpha,alpha-Trehalose -> 2 D-Glucose  (cytoplasm)
Subsystem: Trehalose hydrolysis

1. Alpha-glucosidase (Maltase) (aglA), EC 3.2.1.20
   H2O + Maltose -> 2 alpha-D-Glucose  (cytoplasm)
2. Alpha-glucosidase (Maltase) (aglA/aglU), EC 3.2.1.20
   H2O + Maltose -> 2 alpha-D-Glucose  (extracellular)
Subsystem: Maltose

1. Beta-galactosidase, EC 3.2.1.23
   H2O + Lactose -> D-Galactose + alpha-D-Glucose  (cytoplasm)
2. Beta-galactosidase (lacA), EC 3.2.1.23
   H2O + Lactose -> D-Galactose + alpha-D-Glucose  (extracellular)
Subsystem: Lactose

1. Alpha-galactosidase (melibiase) (aglA, aglC), EC 3.2.1.22
   H2O + Melibiose -> D-Galactose + alpha-D-Glucose  (extracellular)
Subsystem: Melibiose

1. Inferred reaction from Karanth 79
   Coumarate + H2O <-> 4-hydroxybenzaldehyde + Acetate  (cytoplasm)
Subsystem: Coumarate degradation

1. 3-hydroxybenzoate 4-hydroxylase, EC 1.14.13.23
   3-hydroxybenzoate; m-hydroxybenzoate + NADPH + Oxygen <-> H2O + NADP(+) + Protocatechuate  (cytoplasm)
Subsystem: 3-hydroxybenzoate degradation

1. vanillate decarboxylase
   Vanillate -> CO2 + Guaiacol  (cytoplasm)
2. S-adenosyl-L-methionine:catechol O-methyltransferase, EC 2.1.1.6
   Guaiacol + NADPH + Oxygen <-> Catechol + Formaldehyde + H2O + NADP(+)  (cytoplasm)
Subsystem: Vanillate degradation

1. benzonitrilase, EC 3.5.5.1
   Benzonitrile + 2 H2O <-> Benzoic acid + NH3  (cytoplasm)
2. benzoate 4-monooxygenase (benzoate-para-hydroxylase A, bphA), EC 1.14.13.12
   Benzoic acid + NADPH + Oxygen -> 4-hydroxybenzoic acid + H2O + NADP(+)  (cytoplasm)
Subsystem: Benzonitrile degradation

1. tannin acyl hydrolase (tannase), EC 3.1.1.20
   10 H2O + Tannic acid -> 10 Gallic acid + alpha-D-Glucose  (extracellular)
Subsystem: Tannic acid degradation

1. Kynureninase, EC 3.7.1.3
   H2O + 3-Hydroxykynurenine -> L-Alanine + 3-Hydroxyanthranilate  (cytoplasm)
Subsystem: 3-Hydroxykynurenine degradation

1. 4-hydroxyphenylpyruvate dioxygenase, EC 1.13.11.27
   3-(4-Hydroxyphenyl)pyruvate + Oxygen -> CO2 + Homogentisate  (cytoplasm)
Subsystem: Tyrosine degradation

1. Salicylate hydroxylase, EC 1.14.13.1
   NADPH + Oxygen + Salicylate <-> Catechol + CO2 + H2O + NADP(+)  (cytoplasm)
Subsystem: Salicylic acid degradation

1. Amine oxidase (AO-I and AO-II), EC 1.4.3.6
   Benzoylamine + H2O + Oxygen <-> Benzaldehyde + Hydrogen peroxide + NH3  (cytoplasm)
Subsystem: Benzoylamine degradation

1. Resorcinol hydroxylase, EC 1.3.1.32
   NADPH + Oxygen + Resocinol <-> benzene-1,2,4-triol + H2O + NADP(+)  (cytoplasm)
2. hydroxyquinol 1,2-dioxygenase, EC 1.13.11.37
   benzene-1,2,4-triol + Oxygen <-> 2-maleyl acetate  (cytoplasm)
Subsystem: Resorcinol degradation

1. maleylacetate reductase, EC 1.3.1.32
   2-maleyl acetate + NADPH <-> 3-oxoadipate + NADP(+)  (cytoplasm)
Subsystem: Hydroxyquinol pathway

1. Amine oxidase (maoN, AO-I, AO-II), EC 1.4.3.6
   n-butylamine + H2O + Oxygen <-> Butanal + Hydrogen peroxide + NH3  (cytoplasm)
2. Butanal dehydrogenase, EC 1.2.1.57
   Butanal + CoA + NAD(+) <-> Butanoyl-CoA + NADH  (cytoplasm)
Subsystem: Butylamine

1. Amine oxidase (maoN, AO-I, AO-II), EC 1.4.3.6
   H2O + Oxygen + Pentylamine <-> Hydrogen peroxide + NH3 + Pentanal  (cytoplasm)
2. Butanal dehydrogenase, EC 1.2.1.57
   CoA + NAD(+) + Pentanal <-> Pentanoyl-CoA + NADH  (cytoplasm)
Subsystem: Pentylamine

1. UDP-N-acetylglucosamine 4-epimerase, EC 5.1.3.7
   UDP-N-acetyl-D-glucosamine <-> UDP-N-acetyl-D-galactosamine  (cytoplasm)
2. Lumped reaction for biosynthesis of galactosaminogalactan
   0.065 UDP-glucose + 0.754 UDP-galactose + 0.181 UDP-N-acetyl-D-galactosamine -> Galactosaminogalactan + UDP  (cytoplasm)
Subsystem: Galactosaminogalactan

1. Lumped reaction for biosynthesis of galactoglucomannan
   0.435 GDP-mannose + 0.13 UDP-glucose + 0.435 UDP-galactose -> 0.435 GDP + Galactoglucomannan + 0.565 UDP  (cytoplasm)
Subsystem: Galactoglucomannan

1. Catalase (catR), EC 1.11.1.6
   2 Hydrogen peroxide -> 2 H2O + Oxygen  (cytoplasm)
2. Catalase (catR), EC 1.11.1.6
   2 Hydrogen peroxide -> 2 H2O + Oxygen  (extracellular)
Subsystem: Oxygen metabolism

1. L-amino acid oxidase, EC 1.4.3.2
   L-Aspartate + H2O + Oxygen -> Hydrogen peroxide + NH3 + Oxaloacetate  (cytoplasm)
Subsystem: Aspartate degradation

1. Asparaginase, EC 3.5.1.1
   L-Asparagine + H2O -> L-Aspartate + NH3  (cytoplasm)
Subsystem: Asparagine degradation

1. Serine transacetylase/serine O-acetyltransferase, EC 2.3.1.30
   Acetyl-CoA + L-Serine -> O-Acetyl-L-serine + CoA  (cytoplasm)
2. Cysteine synthase (cysB) (O-acetylserine sulfhydrylase), EC 2.5.1.47
   O-Acetyl-L-serine + H2S -> Acetate + L-Cysteine  (cytoplasm)
Subsystem: Cysteine biosynthesis

1. Sulfhydryl oxidase (Sox), EC 1.8.3.3
   2 L-Cysteine + Oxygen -> Cystine + Hydrogen peroxide  (cytoplasm)
2. Cystine reductase, EC 1.8.1.6
   2 L-Cysteine + NAD(+) -> Cystine + NADH  (cytoplasm)
Subsystem: Cysteine degradation

1. histidine decarboxylase, EC 4.1.1.22
   L-Histidine -> CO2 + Histamine  (cytoplasm)
2. histamine N-acetyltransferase
   Acetyl-CoA + Histamine <-> CoA + N-acetylhistamine  (cytoplasm)
Subsystem: Histidine degradation

1. 1-pyrroline-5-carboxylate dehydrogenase, EC 1.5.1.12
   2 H2O + NAD(+) + (S)-1-Pyrroline-5-carboxylate -> L-Glutamate + NADH  (cytoplasm)
Subsystem: Proline degradation

1. Aspartate alpha-decarboxylase, EC 4.1.1.11
   L-Aspartate -> beta-Alanine + CO2  (cytoplasm)
Subsystem: Beta-alanine biosynthesis

1. Nitrilase, EC 3.5.5.1
   alpha-Aminopropiononitrile -> L-Alanine + NH3  (cytoplasm)
2. Nitrilase, EC 3.5.5.1
   gamma-Amino-gamma-cyanobutanoate -> L-Glutamate + NH3  (cytoplasm)
Subsystem: Cyanoamino acid metabolism

1. Guanylate kinase, EC 2.7.4.8
   dATP + GMP <-> dADP + GDP  (cytoplasm)
Subsystem: Purine conversions

1. benzonitrilase, EC 3.5.5.1
   3-cyanopyridine + 2 H2O -> NH3 + Nicotinate  (cytoplasm)
Subsystem: 3-Cyanopyridine degradation

1. Acetyl-CoA C-acetyltransferase, acetoacetyl-CoA thiolase, EC 2.3.1.9
   2 Acetyl-CoA <-> Acetoacetyl-CoA + CoA  (cytoplasm)
2. Acetyl-CoA carboxylase (ACC) / biotin carboxylase, EC 6.4.1.2, 6.3.4.14
   Acetoacetate + ATP + CoA <-> Acetoacetyl-CoA + ADP + Orthophosphate  (cytoplasm)
Subsystem: Fatty acids conversions

1. Phospholipase A2/lecithinase a/phosphatidase/phosphatidolipase/phospholipase A, EC 3.1.1.4
   Phosphatidylcholine -> 0.01 Dodecanoate + 0.044 Tetradecanoate + 0.077 Tetradecenoate + 0.224 Hexadecanoate + 0.039 Hexadecenoate + 0.018 Hexadecadienoate + 0.048 Heptadecanoate + 0.068 Octadecanoate + 0.131 Octadecenoate + 0.308 Octadecadienoate + 0.021 Octadecatrienoate + 0.012 Eicosanoate + Lysophosphatidylcholine  (cytoplasm)
2. Phospholipase a2/lecithinase A/phosphatidase/phosphatidolipase/phospholipase a, EC 3.1.1.4
   Phosphatidylethanolamine -> 0.03 Dodecanoate + 0.015 Tetradecanoate + 0.011 Tetradecenoate + 0.001 Pentadecanoate + 0.24 Hexadecanoate + 0.046 Hexadecenoate + 0.039 Hexadecadienoate + 0.041 Heptadecanoate + 0.093 Octadecanoate + 0.135 Octadecenoate + 0.282 Octadecadienoate + 0.065 Octadecatrienoate + 0.002 Eicosanoate + Lysophosphatidylethanolamine  (cytoplasm)
Subsystem: Phospholipid degradation

1. Ceramide synthase, EC 2.3.1.24
   Octadecanoyl-CoA + Phytosphingosine(C18) -> Cerebrin 1(comp. A) + CoA  (cytoplasm)
Subsystem: Biosynthesis of Cerebrin 2

1. Ceramide synthase, EC 2.3.1.24
   Octadecenoyl-CoA + Phytosphingosine(C18) -> Cerebrin 1(comp. B) + CoA  (cytoplasm)
2. Ceramide synthase, EC 2.3.1.24
   Octadecanoyl-CoA + Sphinganine(C18) -> Cerebrin 2(comp. A) + CoA  (cytoplasm)
Subsystem: Biosynthesis of Cerebrin 3

1. Ceramide synthase, EC 2.3.1.24
   Octadecanoyl-CoA + Phytosphingosine(C20) -> Cerebrin 1(comp. C) + CoA  (cytoplasm)
2. Ceramide synthase, EC 2.3.1.24
   Octadecenoyl-CoA + Sphinganine(C18) -> Cerebrin 2(comp. B) + CoA  (cytoplasm)
Subsystem: Biosynthesis of Cerebrin 4

1. Ceramide synthase, EC 2.3.1.24
   Octadecenoyl-CoA + Phytosphingosine(C20) -> Cerebrin 1(comp. D) + CoA  (cytoplasm)
2. Ceramide synthase, EC 2.3.1.24
   Octadecanoyl-CoA + Sphinganine(C20) -> Cerebrin 2(comp. C) + CoA  (cytoplasm)
Subsystem: Biosynthesis of Cerebrin 5

1. Artificial reaction
   0.25 Cerebrin 1(comp. A) + 0.25 Cerebrin 1(comp. B) + 0.25 Cerebrin 1(comp. C) + 0.25 Cerebrin 1(comp. D) -> Cerebrin 1  (cytoplasm)
2. Ceramide synthase, EC 2.3.1.24
   Octadecenoyl-CoA + Sphinganine(C20) -> Cerebrin 2(comp. D) + CoA  (cytoplasm)
Subsystem: Biosynthesis of Cerebrin 6

1. Artificial reaction
   0.25 Cerebrin 2(comp. A) + 0.25 Cerebrin 2(comp. B) + 0.25 Cerebrin 2(comp. C) + 0.25 Cerebrin 2(comp. D) -> Cerebrin 2  (cytoplasm)
Subsystem: Biosynthesis of Cerebrin 7

1. Ceramide synthase, EC 2.3.1.24
   Octadecanoyl-CoA + Sphinganine(C19:1) -> Cerebroside 1 + CoA  (cytoplasm)
Subsystem: Biosynthesis of Glucocerebroside 2

1. 2-hydroxyacylsphingosine 1-beta-glucosyltransferase, EC 2.4.1.80
   Cerebroside 1 + UDP-glucose -> Glucocerebroside 1 + UDP  (cytoplasm)
2. Ceramide synthase, EC 2.3.1.24
   Octadecenoyl-CoA + Sphinganine(C19:1) -> Cerebroside 2 + CoA  (cytoplasm)
Subsystem: Biosynthesis of Glucocerebroside 3

1. 2-hydroxyacylsphingosine 1-beta-glucosyltransferase, EC 2.4.1.80
   Cerebroside 2 + UDP-glucose -> Glucocerebroside 2 + UDP  (cytoplasm)
Subsystem: Biosynthesis of Glucocerebroside 4

1. Triacylglycerol lipase, EC 3.1.1.3
   H2O + Triacylglycerol -> 0.024 Dodecanoate + 0.013 Tetradecanoate + 0.012 Tetradecenoate + 0.002 Pentadecanoate + 0.154 Hexadecanoate + 0.02 Hexadecenoate + 0.008 Hexadecadienoate + 0.002 Heptadecanoate + 0.026 Octadecanoate + 0.374 Octadecenoate + 0.327 Octadecadienoate + 0.032 Octadecatrienoate + 0.006 Eicosanoate + Diacylglycerol  (cytoplasm)
2. Triacylglycerol lipase, EC 3.1.1.3
   Diacylglycerol + H2O -> 0.024 Dodecanoate + 0.013 Tetradecanoate + 0.012 Tetradecenoate + 0.002 Pentadecanoate + 0.154 Hexadecanoate + 0.02 Hexadecenoate + 0.008 Hexadecadienoate + 0.002 Heptadecanoate + 0.026 Octadecanoate + 0.374 Octadecenoate + 0.327 Octadecadienoate + 0.032 Octadecatrienoate + 0.006 Eicosanoate + Monoacylglycerol  (cytoplasm)
Subsystem: Glycerolipid degradation

1. UDPgalactose:1,2-diacylglycerol 3-beta-D-galactosyltransferase, EC 2.4.1.46
   Diacylglycerol + UDP-galactose <-> Monogalactosyl diglyceride + UDP  (cytoplasm)
2. Galactolipid galactosyltransferase, EC 2.4.1.184
   Monogalactosyl diglyceride + UDP-galactose <-> Digalactosyl diglyceride + UDP  (cytoplasm)
Subsystem: Mono- and di-galactosyldiglyceride biosynthesis

1. lipid galactosyltransferase, EC 2.4.1.-
   Octadecenoyl-CoA + H2O + UDP-glucose <-> CoA + Monoglucosyloxyoctadecenoic acid + UDP  (cytoplasm)
Subsystem: Monoglucosyloxyoctadecenoic acid

1. Artificial reaction, chlor left out
   4 Acetyl-CoA + Malonyl-COA + L-Phenylalanine -> 5 CoA + Ochratoxin A  (cytoplasm)
Subsystem: Ochratoxin A biosynthesis

1. Artifical protein synthesis reaction
   0.951 L-Alanine [cytoplasm] + 0.307 L-Arginine [cytoplasm] + 0.366 L-Asparagine [cytoplasm] + 0.644 L-Aspartate [cytoplasm] + 40.39 ATP [cytoplasm] + 0.146 L-Cysteine [cytoplasm] + 0.249 L-Glutamine [cytoplasm] + 0.38 L-Glutamate [cytoplasm] + 0.687 Glycine [cytoplasm] + 0.059 L-Histidine [cytoplasm] + 0.351 L-Isoleucine [cytoplasm] + 0.702 L-Leucine [cytoplasm] + 0.19 L-Lysine [cytoplasm] + 0.044 L-Methionine [cytoplasm] + 0.322 L-Phenylalanine [cytoplasm] + 0.322 L-Proline [cytoplasm] + 1.272 L-Serine [cytoplasm] + 1.082 L-Threonine [cytoplasm] + 0.278 L-Tryptophan [cytoplasm] + 0.395 L-Tyrosine [cytoplasm] + 0.614 L-Valine [cytoplasm] -> 40.39 ADP [cytoplasm] + Glucoamylase (secreted to the medium) [extracellular] + 40.49 Orthophosphate [cytoplasm]
Subsystem: Glucoamylase production

1. Artifical protein synthesis reaction
   0.622 L-Alanine [cytoplasm] + 0.226 L-Arginine [cytoplasm] + 0.452 L-Asparagine [cytoplasm] + 0.773 L-Aspartate [cytoplasm] + 39.37 ATP [cytoplasm] + 0.17 L-Cysteine [cytoplasm] + 0.283 L-Glutamine [cytoplasm] + 0.32 L-Glutamate [cytoplasm] + 0.754 Glycine [cytoplasm] + 0.132 L-Histidine [cytoplasm] + 0.509 L-Isoleucine [cytoplasm] + 0.716 L-Leucine [cytoplasm] + 0.189 L-Lysine [cytoplasm] + 0.151 L-Methionine [cytoplasm] + 0.264 L-Phenylalanine [cytoplasm] + 0.358 L-Proline [cytoplasm] + 1.018 L-Serine [cytoplasm] + 0.716 L-Threonine [cytoplasm] + 0.207 L-Tryptophan [cytoplasm] + 0.66 L-Tyrosine [cytoplasm] + 0.603 L-Valine [cytoplasm] -> Alpha-amylase (secreted to the medium) [extracellular] + 39.37 ADP [cytoplasm] + 39.37 Orthophosphate [cytoplasm]
Subsystem: Alphaamylase production

1. Artificial reaction
   1.033 L-Alanine + 0.413 L-Arginine + 0.209 L-Asparagine + 0.628 L-Aspartate + 39.729 ATP + 0.079 L-Cysteine + 0.3 L-Glutamine + 0.899 L-Glutamate + 0.862 Glycine + 30.489 H2O + 0.205 L-Histidine + 0.396 L-Isoleucine + 0.704 L-Leucine + 0.651 L-Lysine + 0.105 L-Methionine + 0.312 L-Phenylalanine + 0.441 L-Proline + 0.628 L-Serine + 0.503 L-Threonine + 0.126 L-Tryptophan + 0.205 L-Tyrosine + 0.536 L-Valine -> 39.729 ADP + 39.729 Orthophosphate + Protein  (cytoplasm)
Subsystem: Biomass reactions - Protein formation

1. DNA-directed RNA polymerase, EC 2.7.7.6
   0.773 AMP + 7.423 ATP + 0.773 CMP + 0.931 GMP + 4.33 H2O + 0.616 UMP -> 7.424 ADP + 7.424 Orthophosphate + Ribonucleic acid  (cytoplasm)
Subsystem: Biomass reactions - RNA formation

1. DNA-directed DNA polymerase, EC 2.7.7.7
   11.019 ATP + 0.794 dAMP + 0.826 dCMP + 0.826 dGMP + 0.794 dTMP + 7.778 H2O -> 11.019 ADP + Deoxyribonucleic acid + 11.019 Orthophosphate  (cytoplasm)
Subsystem: Biomass reactions - DNA formation

1. Artificial reaction
   2.726 1,3-beta-D-Glucan + 0.389 1,4-alphaglucan + 1.623 Chitin + 0.043 Galactosaminogalactan + 0.381 Galactoglucomannan + 0.254 Nigeran (alpha-1,3-Glucose-alpha-1,4-Glucose) + 0.337 Pseudonigeran (1,3-alpha-glucan) -> Cellwall (1 g dry cellwall)  (cytoplasm)
Subsystem: Biomass reactions - Cell wall composition

1. Artificial reaction
   0.000223 Tetradecanoate + 0.00148 Hexadecanoate + 0.000245 Octadecanoate + 0.001678 Octadecenoate + 0.001664 Octadecadienoate + 4.7e-05 Octadecatrienoate + 3e-05 Cerebrin 1 + 3.1e-05 Cerebrin 2 + 0.001746 Cardiolipin + 0.001009 Diacylglycerol + 0.007859 Digalactosyl diglyceride + 0.010038 Ergosterolester + 0.034062 Ergosterol + 2.5e-05 Galactosylceramide + 2.4e-05 Glucocerebroside 1 + 2.4e-05 Glucocerebroside 2 + 0.008912 Monoacylglycerol + 0.012374 Monoglucosyloxyoctadecenoic acid + 0.030053 Monogalactosyl diglyceride + 0.015312 Phosphatidylcholine + 0.034807 Phosphatidylethanolamine + 0.000359 Phosphatidylserine + 0.010083 Triacylglycerol + 5e-06 Trigalactosyldimannosylinositol-P-ceramide -> Artificial metabolite. The metabolites found in the biomass. Measured in grams  (cytoplasm)
Subsystem: Biomass reactions - Lipids

1. Artificial reaction
   0.01 D-Arabitol + 0.013 Citrate + 0.3 Erythritol + 7e-05 Fumarate + 0.46 Glycerol + 0.00039 Isocitrate + 0.00065 (S)-Malate + 0.18 D-Mannitol + 0.0017 NAD(+) + 0.00018 NADH + 0.00014 NADP(+) + 8e-05 NADPH + 0.00091 Succinate + 0.04 alpha,alpha-Trehalose -> Artificial metabolite. A group of small molecules found in the biomass  (cytoplasm)
Subsystem: Biomass reactions - Small molecules pool

1. Artificial reaction
   61 ATP + 0.38 Cellwall (1 g dry cellwall) + 0.00244 Deoxyribonucleic acid + 61 H2O + Artificial metabolite. The metabolites found in the biomass. Measured in grams + Artificial metabolite. A group of small molecules found in the biomass + 0.263 Protein + 0.01814 Ribonucleic acid -> 61 ADP + Biomass + 61 Orthophosphate  (cytoplasm)
Subsystem: Biomass reactions - Biomass formation

1. Artificial reaction
   ATP + H2O -> ADP + Orthophosphate  (cytoplasm)
Subsystem: Maintenance requirements (non-growth associated)

1. 1212
   L-Aspartate [mitochondria] + L-Glutamate [cytoplasm] <-> L-Aspartate [cytoplasm] + L-Glutamate [mitochondria]
2. 1213
   2-Oxoglutarate [mitochondria] + (S)-Malate [cytoplasm] <-> 2-Oxoglutarate [cytoplasm] + (S)-Malate [mitochondria]
Subsystem: Malate-Aspartate shuttle